# beta-Lactam resistance - Cycloclasticus sp. PY97N
KEGG pathway cyy01501
Organism: Cycloclasticus sp. PY97N (Prokaryotes > Bacteria > other Gammaproteobacteria > Cycloclasticus)
The steps and any description are KEGG's general ones. This genome's genes are matched to them by orthology.
Only part of this genome's gene assignments is listed here.
Class: Human Diseases > Drug resistance: antimicrobial

The beta-lactam antibiotics are the most widely used group of antibiotics, which exert their effect by interfering with the structural crosslinking of peptidoglycans in bacterial cell walls. Over the past decades, a rapid increase in the number of beta-lactam-resistant clinical isolates is observed. Bacterial resistance to beta-lactam antibiotics can be achieved by any of the following strategies: producing inactivating enzymes called beta-lactamases, altering the beta-lactam targets of penicillin-binding proteins (PBPs), reducing transport of beta-lactams into the periplasmic space via changes in porins, and using the mechanisms for exclusion of beta-lactams by way of efflux pumps. Resistance may result from intrinsic properties of organisms, through gene mutations, and through plasmid- and transposon-specified genes.

## Interactions and regulation (reference wiring, genes placed by orthology)
Key: -> activation, -| inhibition, => induced expression, =| repressed expression, --- binding, -+- dissociation, ..> indirect effect, -/- lost interaction, ... state change.
beta-Lactam antibiotics -| mrdA; CPC19_03170 [acrA]

## Genes
CPC19_08465: beta-N-acetylhexosaminidase [K01207; EC 3.2.1.52]
CPC19_03170: MexH family multidrug efflux RND transporter periplasmic adaptor subunit [K03585]
mrdA (CPC19_04090): penicillin-binding protein 2 [K05515; EC 3.4.16.4]
